Transport, ER membrane to vacuolar membrane in Yarrowia lipolytica
Subsystem of Genome-scale model of Yarrowia lipolytica W29 (Ampholyt/ppa-yli-comparison), a genome-scale metabolic model of Yarrowia lipolytica. It holds 7 reactions.

reaction | equation | compartment | EC | gene rule | PMID
phosphatidate transport, ER membrane-vacuolar membrane | phosphatidate [ER-membrane] ⇌ phosphatidate [vacuoluar-membrane] | several | - | - | -
1-phosphatidyl-1D-myo-inositol transport, ER membrane-vacuolar membrane | 1-phosphatidyl-1D-myo-inositol [ER-membrane] ⇌ 1-phosphatidyl-1D-myo-inositol [vacuoluar-membrane] | several | - | - | -
phosphatidyl-L-serine transport, ER membrane-vacuolar membrane | phosphatidyl-L-serine_C8H11NO10PR2 [ER-membrane] ⇌ phosphatidyl-L-serine_C8H11NO10PR2 [vacuoluar-membrane] | several | - | - | -
phosphatidylethanolamine transport, vacuolar membrane-ER membrane | phosphatidylethanolamine_C7H12NO8PR2 [vacuoluar-membrane] ⇌ phosphatidylethanolamine_C7H12NO8PR2 [ER-membrane] | several | - | - | -
1-phosphatidyl-1D-myo-inositol 3-phosphate transport, vacuolar membrane-ER membrane | 1-phosphatidyl-1D-myo-inositol 3-phosphate [vacuoluar-membrane] ⇌ 1-phosphatidyl-1D-myo-inositol 3-phosphate [ER-membrane] | several | - | - | -
1-phosphatidyl-1D-myo-inositol 3-phosphate transport, vacuolar membrane-Golgi membrane | 1-phosphatidyl-1D-myo-inositol 3-phosphate [vacuoluar-membrane] ⇌ 1-phosphatidyl-1D-myo-inositol 3-phosphate [golgi membrane] | several | - | - | -
1-phosphatidyl-1D-myo-inositol 3,5-bisphosphate transport, vacuolar membrane-cell envelope | 1-phosphatidyl-1D-myo-inositol 3,5-bisphosphate [vacuoluar-membrane] ⇌ 1-phosphatidyl-1D-myo-inositol 3,5-bisphosphate [envelope] | several | - | - | -